# Nucleotide excision repair - Burkholderia thailandensis 2003015869
KEGG pathway btha03420
Organism: Burkholderia thailandensis 2003015869 (Prokaryotes > Bacteria > Betaproteobacteria > Burkholderia)
The steps and any description are KEGG's general ones. This genome's genes are matched to them by orthology.
Class: Genetic Information Processing > Replication and repair

Genes
  DR62_3141: transcription-repair coupling factor [K03723; EC 5.6.2.4]
  DR62_1692: excinuclease ABC subunit A [K03701]
  DR62_5003: excinuclease ABC subunit A [K03701]
  DR62_4550: excinuclease ABC subunit B [K03702]
  DR62_113: excinuclease ABC subunit C [K03703]
  DR62_2612: DNA helicase [K03657; EC 5.6.2.4]
  DR62_5524: DNA polymerase I [K02335; EC 2.7.7.7]
  ligA (DR62_3207): NAD-dependent DNA ligase LigA [K01972; EC 6.5.1.2]
  DR62_3999: ATP-dependent DNA helicase [K10844; EC 5.6.2.3]
